D-Glutamine and D-glutamate metabolism in an organism or community that the file does not name
Subsystem of Streptococcus_SEED_model (SizheQiu/MetaStLbCom), a genome-scale metabolic model of an organism or community that the file does not name. It holds 4 reactions and 2 genes.
The model file names no subsystems; reactions are grouped by the subsystem or pathway that their identifiers have in BiGG, VMH, KEGG or MetaCyc, so a group may be only a fragment of its pathway.

1. glutamate racemase (rxn00193_c0), EC 5.1.1.3
   L-Glutamate <-> D-Glutamate  (cytosol_0)
   Genes: s1_NODE_1_length_157341_cov_1174.456920_149

2. D glutamate hydro lyase cyclizing 5 oxo D proline forming (rxn01157_c0), EC 4.2.1.48
   D-Glutamate <-> H2O + 5-Oxo-D-proline  (cytosol_0)
   Genes: s1_NODE_5_length_70596_cov_905.489057_71

3. UDP-N-acetylmuramoyl-L-alanine:D-glutamate ligase(ADP-forming) (rxn02008_c0), EC 6.3.2.9
   UDP-N-acetylmuramoyl-L-alanine + ATP + D-Glutamate -> ADP + UDP-N-acetylmuramoyl-L-alanyl-D-glutamate + H+ + Phosphate  (cytosol_0)
   Genes: unknown gene

4. UDP-N-acetylmuramate:L-alanine ligase (ADP-forming) (rxn02286_c0), EC 6.3.2.8
   L-Alanine + ATP + UDP-MurNAc -> UDP-N-acetylmuramoyl-L-alanine + H+ + ADP + Phosphate  (cytosol_0)
   Genes: unknown gene